Phenylalanine, tyrosine and tryptophan biosynthesis in an organism or community that the file does not name
Subsystem of SRR9222312.asm1 (Gibbons-Lab/2021_microbiome_course_data), a genome-scale metabolic model of an organism or community that the file does not name. It holds 4 reactions and 5 genes.
The model file names no subsystems; reactions are grouped by the subsystem or pathway that their identifiers have in BiGG, VMH, KEGG or MetaCyc, so a group may be only a fragment of its pathway.

1. Anthranilate synthase 2 (ANS2), EC 4.1.3.27
   Chorismate + Ammonium → Anthranilate + H2O + H+ + Pyruvate  (cytosol)
   Genes: k141_20_230 or k141_20_231 or (k141_20_230 and k141_20_231)
   KEGG R00985; MetaNetX MNXR95844

2. L-Arogenate hydro-lyase (AROH), EC 4.2.1.51, 4.2.1.91
   L-Arogenate → CO2 + H2O + L-Phenylalanine  (cytosol)
   Genes: k141_15_12 or k141_27_237
   Rhea 12536, 12537; KEGG R00691; MetaNetX MNXR95958

3. Quinate dehydrogenase  NADP (QUIDHy)
   Nicotinamide adenine dinucleotide phosphate + Quinate ⇌ 3-Dehydroquinate + H+ + Nicotinamide adenine dinucleotide phosphate - reduced  (cytosol)
   Genes: k141_27_245

4. SKDH_1
   3-Dehydroshikimate + H+ + Nicotinamide adenine dinucleotide - reduced → Nicotinamide adenine dinucleotide + Shikimate  (cytosol)
   Genes: k141_27_245

Genes: k141_20_230, k141_20_231, k141_15_12, k141_27_237, k141_27_245